ecModel_batch (SysBioChalmers/EnzymeConstrained_humanModels): Glycosphingolipid biosynthesis-ganglio series
Organism: Homo sapiens
65 reactions and 17 genes.

- LacCer pool [cytosol] + UDP-N-acetyl-D-galactosamine [cytosol] + 3.0418e-08 prot_Q00973 [extracellular] → GA2 [cytosol] + H+ [cytosol] + UDP [cytosol]. (No1), encoded by B4GALNT1.
- GA2 [cytosol] + UDP-galactose [cytosol] + 5.4616e-08 prot_O96024 [extracellular] → GA1 [cytosol] + H+ [cytosol] + UDP [cytosol]. (No1), encoded by B3GALT4.
- CMP-N-acetylneuraminate + GA1 → pmet_HMR_0817 in the cytosol. (arm), encoded by ST3GAL1 or ST3GAL4 or ST3GAL2.
- 8.6806e-06 prot_Q11201 [extracellular] + pmet_HMR_0817 [cytosol] → CMP [cytosol] + GM1b [cytosol] + H+ [cytosol]. (No1), encoded by ST3GAL1.
- CMP-N-acetylneuraminate [cytosol] + GM1b [cytosol] + 0.00047081 prot_O15466 [extracellular] → CMP [cytosol] + GD1c [cytosol] + H+ [cytosol]. (No1), encoded by ST8SIA5.
- CMP-N-acetylneuraminate + GM1b → pmet_HMR_0823 in the cytosol. (arm), encoded by ST6GALNAC5 or ST6GALNAC4 or ST6GALNAC6.
- 0.00047081 prot_Q9BVH7 [extracellular] + pmet_HMR_0823 [cytosol] → CMP [cytosol] + GD1a [cytosol] + H+ [cytosol]. (No1), encoded by ST6GALNAC5.
- GD1a + H2O → pmet_HMR_0838 in the cytosol. (arm), encoded by NEU3 or NEU1.
- 1.2077e-05 prot_Q9UQ49 [extracellular] + pmet_HMR_0838 [cytosol] → GM1 [cytosol] + N-acetylneuraminate [cytosol]. (No1), encoded by NEU3.
- CMP-N-acetylneuraminate + GM1 → pmet_HMR_0837 in the cytosol. (arm), encoded by ST3GAL1 or ST3GAL4 or ST3GAL2.
- 8.6806e-06 prot_Q11201 [extracellular] + pmet_HMR_0837 [cytosol] → CMP [cytosol] + GD1a [cytosol]. (No1), encoded by ST3GAL1.
- CMP-N-acetylneuraminate [cytosol] + GD1a [cytosol] + 0.00047081 prot_O15466 [extracellular] → CMP [cytosol] + GT1a [cytosol] + H+ [cytosol]. (No1), encoded by ST8SIA5.
- CMP-N-acetylneuraminate [cytosol] + GT1a [cytosol] + 0.016033 prot_Q92185 [extracellular] → CMP [cytosol] + GQ1b [cytosol] + H+ [cytosol]. (No1), encoded by ST8SIA1.
- GQ1b + H2O → pmet_HMR_0847 in the cytosol. (arm), encoded by NEU3 or NEU1.
- 1.2077e-05 prot_Q9UQ49 [extracellular] + pmet_HMR_0847 [cytosol] → GT1b [cytosol] + N-acetylneuraminate [cytosol]. (No1), encoded by NEU3.
- GT1b + H2O → pmet_HMR_0845 in the cytosol. (arm), encoded by NEU3 or NEU1.
- 1.2077e-05 prot_Q9UQ49 [extracellular] + pmet_HMR_0845 [cytosol] → GD1b [cytosol] + N-acetylneuraminate [cytosol]. (No1), encoded by NEU3.
- CMP-N-acetylneuraminate + GD1b → pmet_HMR_0844 in the cytosol. (arm), encoded by ST3GAL1 or ST3GAL4 or ST3GAL2.
- 8.6806e-06 prot_Q11201 [extracellular] + pmet_HMR_0844 [cytosol] → CMP [cytosol] + GT1b [cytosol] + H+ [cytosol]. (No1), encoded by ST3GAL1.
- CMP-N-acetylneuraminate [cytosol] + GT1b [cytosol] + 0.00047081 prot_O15466 [extracellular] → CMP [cytosol] + GQ1b [cytosol] + H+ [cytosol]. (No1), encoded by ST8SIA5.
- CMP-N-acetylneuraminate [cytosol] + GT1b [cytosol] + 0.00047081 prot_Q969X2 [extracellular] → CMP [cytosol] + GQ1balpha [cytosol] + H+ [cytosol]. (No1), encoded by ST6GALNAC6.
- 0.00047081 prot_Q11206 [extracellular] + pmet_HMR_0844 [cytosol] → CMP [cytosol] + GT1b [cytosol] + H+ [cytosol]. (No2), encoded by ST3GAL4.
- 8.6806e-06 prot_Q16842 [extracellular] + pmet_HMR_0844 [cytosol] → CMP [cytosol] + GT1b [cytosol] + H+ [cytosol]. (No3), encoded by ST3GAL2.
- 1.2077e-05 prot_Q99519 [extracellular] + pmet_HMR_0845 [cytosol] → GD1b [cytosol] + N-acetylneuraminate [cytosol]. (No2), encoded by NEU1.
- 1.2077e-05 prot_Q99519 [extracellular] + pmet_HMR_0847 [cytosol] → GT1b [cytosol] + N-acetylneuraminate [cytosol]. (No2), encoded by NEU1.
- CMP-N-acetylneuraminate [cytosol] + GD1a [cytosol] + 0.016033 prot_Q92185 [extracellular] → CMP [cytosol] + GT1b [cytosol] + H+ [cytosol]. (No1), encoded by ST8SIA1.
- 0.00047081 prot_Q11206 [extracellular] + pmet_HMR_0837 [cytosol] → CMP [cytosol] + GD1a [cytosol]. (No2), encoded by ST3GAL4.
- 8.6806e-06 prot_Q16842 [extracellular] + pmet_HMR_0837 [cytosol] → CMP [cytosol] + GD1a [cytosol]. (No3), encoded by ST3GAL2.
- CMP-N-acetylneuraminate [cytosol] + GM1 [cytosol] + 0.016033 prot_Q92185 [extracellular] → CMP [cytosol] + GD1b [cytosol]. (No1), encoded by ST8SIA1.
- 1.2077e-05 prot_Q99519 [extracellular] + pmet_HMR_0838 [cytosol] → GM1 [cytosol] + N-acetylneuraminate [cytosol]. (No2), encoded by NEU1.
- 0.00047081 prot_Q9H4F1 [extracellular] + pmet_HMR_0823 [cytosol] → CMP [cytosol] + GD1a [cytosol] + H+ [cytosol]. (No2), encoded by ST6GALNAC4.
- 0.00047081 prot_Q969X2 [extracellular] + pmet_HMR_0823 [cytosol] → CMP [cytosol] + GD1a [cytosol] + H+ [cytosol]. (No3), encoded by ST6GALNAC6.
- 0.00047081 prot_Q11206 [extracellular] + pmet_HMR_0817 [cytosol] → CMP [cytosol] + GM1b [cytosol] + H+ [cytosol]. (No2), encoded by ST3GAL4.
- 8.6806e-06 prot_Q16842 [extracellular] + pmet_HMR_0817 [cytosol] → CMP [cytosol] + GM1b [cytosol] + H+ [cytosol]. (No3), encoded by ST3GAL2.
- CMP-N-acetylneuraminate [cytosol] + GA1 [cytosol] + 0.45929 prot_Q9UNP4 [extracellular] → CMP [cytosol] + GM1 [cytosol]. (No1), encoded by ST3GAL5.
- GA2 + H2O → pmet_HMR_0821 in the cytosol. (arm), encoded by HEXB or HEXD or HEXA.
- 2.0032e-07 prot_P07686 [extracellular] + pmet_HMR_0821 [cytosol] → LacCer pool [cytosol] + N-acetylgalactosamine [cytosol]. (No1), encoded by HEXB.
- CMP-N-acetylneuraminate [cytosol] + LacCer pool [cytosol] + 0.45929 prot_Q9UNP4 [extracellular] → CMP [cytosol] + GM3 [cytosol] + H+ [cytosol]. (No1), encoded by ST3GAL5.
- GM3 + H2O → pmet_HMR_0825 in the cytosol. (arm), encoded by NEU3 or NEU1.
- 1.2077e-05 prot_Q9UQ49 [extracellular] + pmet_HMR_0825 [cytosol] → LacCer pool [cytosol] + N-acetylneuraminate [cytosol]. (No1), encoded by NEU3.
- 1.2077e-05 prot_Q99519 [extracellular] + pmet_HMR_0825 [cytosol] → LacCer pool [cytosol] + N-acetylneuraminate [cytosol]. (No2), encoded by NEU1.
- GM3 [cytosol] + UDP-N-acetyl-D-galactosamine [cytosol] + 3.0418e-08 prot_Q00973 [extracellular] → GM2 [cytosol] + UDP [cytosol]. (No1), encoded by B4GALNT1.
- GM2 + H2O → pmet_HMR_0828 in the cytosol. (arm), encoded by HEXB or HEXD or HEXA.
- 2.0032e-07 prot_P07686 [extracellular] + pmet_HMR_0828 [cytosol] → GM3 [cytosol] + N-acetylgalactosamine [cytosol]. (No1), encoded by HEXB.
- CMP-N-acetylneuraminate [cytosol] + GM3 [cytosol] + 0.016033 prot_Q92185 [extracellular] → CMP [cytosol] + GD3 [cytosol] + H+ [cytosol]. (No1), encoded by ST8SIA1.
- GD3 [cytosol] + UDP-N-acetyl-D-galactosamine [cytosol] + 3.0418e-08 prot_Q00973 [extracellular] → GD2 [cytosol] + H+ [cytosol] + UDP [cytosol]. (No1), encoded by B4GALNT1.
- GD2 [cytosol] + UDP-galactose [cytosol] + 5.4616e-08 prot_O96024 [extracellular] → GD1b [cytosol] + H+ [cytosol] + UDP [cytosol]. (No1), encoded by B3GALT4.
- CMP-N-acetylneuraminate + GD3 → pmet_HMR_0855 in the cytosol. (arm), encoded by ST8SIA5 or ST8SIA1.
- 0.00047081 prot_O15466 [extracellular] + pmet_HMR_0855 [cytosol] → CMP [cytosol] + GT3 [cytosol] + H+ [cytosol]. (No1), encoded by ST8SIA5.
- GT3 [cytosol] + UDP-N-acetyl-D-galactosamine [cytosol] + 3.0418e-08 prot_Q00973 [extracellular] → GT2 [cytosol] + H+ [cytosol] + UDP [cytosol]. (No1), encoded by B4GALNT1.
- GT2 [cytosol] + UDP-galactose [cytosol] + 5.4616e-08 prot_O96024 [extracellular] → GT1c [cytosol] + H+ [cytosol] + UDP [cytosol]. (No1), encoded by B3GALT4.
- CMP-N-acetylneuraminate [cytosol] + GT1c [cytosol] + 0.00047081 prot_Q9UJ37 [extracellular] → CMP [cytosol] + GQ1c [cytosol] + H+ [cytosol]. (No1), encoded by ST6GALNAC2.
- 0.016033 prot_Q92185 [extracellular] + pmet_HMR_0855 [cytosol] → CMP [cytosol] + GT3 [cytosol] + H+ [cytosol]. (No2), encoded by ST8SIA1.
- 2.0032e-07 prot_Q8WVB3 [extracellular] + pmet_HMR_0828 [cytosol] → GM3 [cytosol] + N-acetylgalactosamine [cytosol]. (No2), encoded by HEXD.
- 2.0032e-07 prot_P06865 [extracellular] + pmet_HMR_0828 [cytosol] → GM3 [cytosol] + N-acetylgalactosamine [cytosol]. (No3), encoded by HEXA.
- GM2 [cytosol] + UDP-galactose [cytosol] + 5.4616e-08 prot_O96024 [extracellular] → GM1 [cytosol] + UDP [cytosol]. (No1), encoded by B3GALT4.
- GM2 + H2O → pmet_HMR_0850 in the cytosol. (arm), encoded by NEU3 or NEU1.
- 1.2077e-05 prot_Q9UQ49 [extracellular] + pmet_HMR_0850 [cytosol] → GA2 [cytosol] + N-acetylneuraminate [cytosol]. (No1), encoded by NEU3.
- CMP-N-acetylneuraminate + GA2 → pmet_HMR_0849 in the cytosol. (arm), encoded by ST6GALNAC2 or ST3GAL5.
- 0.00047081 prot_Q9UJ37 [extracellular] + pmet_HMR_0849 [cytosol] → CMP [cytosol] + GM2 [cytosol]. (No1), encoded by ST6GALNAC2.
- CMP-N-acetylneuraminate [cytosol] + GM2 [cytosol] + 0.016033 prot_Q92185 [extracellular] → CMP [cytosol] + GD2 [cytosol]. (No1), encoded by ST8SIA1.
- 0.45929 prot_Q9UNP4 [extracellular] + pmet_HMR_0849 [cytosol] → CMP [cytosol] + GM2 [cytosol]. (No2), encoded by ST3GAL5.
- 1.2077e-05 prot_Q99519 [extracellular] + pmet_HMR_0850 [cytosol] → GA2 [cytosol] + N-acetylneuraminate [cytosol]. (No2), encoded by NEU1.
- 2.0032e-07 prot_Q8WVB3 [extracellular] + pmet_HMR_0821 [cytosol] → LacCer pool [cytosol] + N-acetylgalactosamine [cytosol]. (No2), encoded by HEXD.
- 2.0032e-07 prot_P06865 [extracellular] + pmet_HMR_0821 [cytosol] → LacCer pool [cytosol] + N-acetylgalactosamine [cytosol]. (No3), encoded by HEXA.